1496.6007.PATRIC.KEGGprot.bhi (csbl/cdifficile_diet_interactions): Amino sugar and nucleotide sugar metabolism
Organism: an organism or community that the file does not name
17 reactions and 26 genes.
The model file names no subsystems; reactions are grouped by the subsystem or pathway that their identifiers have in BiGG, VMH, KEGG or MetaCyc, so a group may be only a fragment of its pathway.
Identifiers like cdc:CD196_2357 are KEGG genes, often of other species, which seem to stand in for this genome's matching genes.

1. Protein-N(pai)-phosphohistidine:sugar N(pai)-phosphotransferase (rxn15746_c), EC 2.7.1.69
   N-Acetylmuramate + Protein N-pros-phosphohistidine <-> 2-acetamido-3-O-[(1R)-1-carboxylatoethyl]-2-deoxy-6-O-phosphonato-beta-D-glucopyranose + Protein histidine  (cytosol)
   Genes: cdc:CD196_2357 or pdc:CDIF630_03341 or cdf:CD630_31030 or cdf:CD630_30270

2. Protein-N(pai)-phosphohistidine:sugar N(pai)-phosphotransferase (rxn15535_c), EC 2.7.1.69
   N-Acetyl-beta-D-glucosamine + Protein N-pros-phosphohistidine <-> N-Acetyl-D-glucosamine 6-phosphate + Protein histidine  (cytosol)
   Genes: cdc:CD196_2881

3. N-Acetyl-D-glucosamine-6-phosphate amidohydrolase (rxn01484_c), EC 3.5.1.25
   N-Acetyl-D-glucosamine 6-phosphate + H2O <-> D-Glucosamine phosphate + Acetate  (cytosol)
   Genes: cdf:CD630_34530 or cdf:CD630_10100 or tto:Thethe_02000 or mrub:DEO27_009135

4. Atp:D-Glucosamine 6-Phosphotransferase (rxn31936_c), EC 2.7.1.1, 2.7.1.8
   GLUM + ATP <-> ADP + H+ + D-Glucosamine phosphate  (cytosol)
   Genes: palb:EJC50_28960 or soh:D1869_12900

5. D-Glucosamine-6-Phosphate Aminohydrolase (Ketol Isomerizing) (rxn15061_c), EC 3.5.99.6
   H2O + D-Glucosamine phosphate <-> NH3 + 6-O-phosphonato-beta-D-fructofuranose  (cytosol)
   Genes: cdf:CD630_10110

6. Phosphoglucosamine Mutase (rxn32450_c), EC 5.4.2.10
   D-Glucosamine phosphate <-> D-Glucosamine1-phosphate  (cytosol)
   Genes: cdf:CD630_01190

7. Glucosamine-1-Phosphate N-Acetyltransferase (rxn30020_c), EC 2.3.1.157
   Acetyl-CoA + D-Glucosamine1-phosphate -> CoA + H+ + N-Acetyl-D-glucosamine1-phosphate  (cytosol)
   Genes: cdf:CD630_35150

8. Udp-N-Acetylglucosamine Diphosphorylase (rxn30068_c), EC 2.7.7.23
   N-Acetyl-D-glucosamine1-phosphate + UTP <-> PPi + UDP-N-acetylglucosamine  (cytosol)
   Genes: cdf:CD630_35150

9. Phosphoenolpyruvate:Udp-N-Acetyl-D-Glucosamine 1-Carboxyvinyl-Transferase (rxn00461_c), EC 2.5.1.7
   Phosphoenolpyruvate + UDP-N-acetylglucosamine -> UDP-N-acetylglucosamine enolpyruvate + Phosphate  (cytosol)
   Genes: sox:TM7x_02965 or pei:H9L10_06595 or pdc:CDIF630_00239

10. UDP-N-acetylmuramate:NADP+ oxidoreductase (rxn02285_c), EC 1.1.1.158, 1.3.1.98
   NADP + UDP-MurNAc <-> NADPH + H+ + UDP-N-acetylglucosamine enolpyruvate  (cytosol)
   Genes: cdf:CD630_34020

11. UDP-N-acetylmuramate:NADP+ oxidoreductase (rxn02284_c), EC 1.1.1.158, 1.3.1.98
   UDP-MurNAc + NAD <-> NADH + H+ + UDP-N-acetylglucosamine enolpyruvate  (cytosol)
   Genes: cdf:CD630_34020

12. Udp-N-Acetylglucosamine Hydro-Lyase (Inverting; Udp-2-Acetamido-2,6-Dideoxy-Beta-L-Arabino-Hexos-4-Ulose-Forming) (rxn16543_c), EC 4.2.1.115
   UDP-N-acetylglucosamine -> UDP-2-acetamido-2,6-dideoxy-beta-L-arabino-4-hexulose + H2O  (cytosol)
   Genes: gah:GAH_01467

13. UDP-N-acetyl-D-glucosamine 2-epimerase (rxn00297_c), EC 5.1.3.14
   UDP-N-acetylglucosamine <-> UDP-N-acetyl-D-mannosamine  (cytosol)
   Genes: cdf:CD630_10330

14. N-Acetyl-D-glucosamine 6-phosphate 2-epimerase (rxn01506_c), EC 5.1.3.9
   N-Acetyl-D-glucosamine 6-phosphate <-> N-Acetylmannosamine 6-phosphate  (cytosol)
   Genes: noe:CLI64_15455 or cdf:CD630_22410 or len:LEP3755_23670

15. N-Acetylmuramate 6-Phosphate Hydro-Lyase (N-Acetyl-D-Glucosamine 6-Phosphate Forming) (rxn15745_c), EC 4.2.1.126
   2-acetamido-3-O-[(1R)-1-carboxylatoethyl]-2-deoxy-6-O-phosphonato-beta-D-glucopyranose + H2O <-> D-Lactate + N-Acetyl-D-glucosamine 6-phosphate  (cytosol)
   Genes: cdf:CD630_30460

16. chitobiose N-acetylglucosaminohydrolase (rxn15005_c), EC 3.2.1.52
   Chitobiose + H2O <-> 2 N-Acetyl-beta-D-glucosamine  (cytosol)
   Genes: abra:BN85314460

17. N-Acetylneuraminate pyruvate-lyase (N-acetyl-D-mannosamine-forming) (rxn15267_c), EC 4.1.3.3
   5-acetamido-3,5-dideoxy-D-glycero-beta-D-galacto-non-2-ulopyranosonate <-> N-Acetyl-D-mannosamine + Pyruvate  (cytosol)
   Genes: cdf:CD630_22400

Genes: sox:TM7x_02965, pei:H9L10_06595, pdc:CDIF630_00239, cdc:CD196_2357, pdc:CDIF630_03341, cdf:CD630_31030, cdf:CD630_30270, cdf:CD630_34530, cdf:CD630_10100, tto:Thethe_02000, mrub:DEO27_009135, gah:GAH_01467, abra:BN85314460, palb:EJC50_28960, soh:D1869_12900, cdc:CD196_2881, noe:CLI64_15455, cdf:CD630_22410, len:LEP3755_23670, cdf:CD630_22400, cdf:CD630_10330, cdf:CD630_34020, cdf:CD630_10110, cdf:CD630_30460, cdf:CD630_01190, cdf:CD630_35150